L_lactis_3A (DriesClose/Validation-PaRMMoSaHN): glucosinolate biosynthesis from trihomomethionine
Organism: an organism or community that the file does not name
7 reactions and 3 genes.

1. L-Cysteine hydrogen-sulfide-lyase (deaminating; pyruvate-forming) (rxn00566_c0), EC 4.4.1.1, 4.2.1.15
   H2O + L-Cysteine → H+ + Pyruvate + NH3 + H2S  (cytosol)
   Genes: EABAIN_00305 or EABAIN_04230 or EABAIN_10765
   KEGG R00782; MetaNetX MNXR96994

2. L-Cystine L-Cysteine-lyase (deaminating) (rxn01735_c0), EC 4.4.1.1, 4.2.1.15
   H2O + L-Cystine ⇌ Pyruvate + NH3 + Thiocysteine  (cytosol)
   Genes: EABAIN_00305 or EABAIN_04230 or EABAIN_10765
   KEGG R02408; MetaNetX MNXR96943

3. Cystathionine L-homocysteine-lyase (deaminating) (rxn00950_c0), EC 4.4.1.13, 4.4.1.6, 4.4.1.8
   H2O + Cystathionine → Pyruvate + NH3 + Homocysteine  (cytosol)
   Genes: EABAIN_00305 or EABAIN_04230

4. Selenocystathionine L-homocysteine-lyase (deaminating) (rxn03379_c0), EC 4.4.1.13, 4.4.1.6, 4.4.1.8
   H2O + Selenocystathionine → Pyruvate + NH3 + Selenohomocysteine  (cytosol)
   Genes: EABAIN_00305 or EABAIN_04230
   KEGG R04941; MetaNetX MNXR104316

5. S-Alkyl-L-cysteine alkylthiol-lyase (deaminating) (rxn06282_c0), EC 4.4.1.13, 4.4.1.6, 4.4.1.8
   H2O + H+ + S-Alkyl-L-cysteine → Pyruvate + NH3 + Alkyl thiol  (cytosol)
   Genes: EABAIN_00305 or EABAIN_04230
   KEGG R02953; MetaNetX MNXR107849

6. RS-CH2-CH(NH3+)COO- thiol-lyase (deaminating) (rxn06404_c0), EC 4.4.1.13, 4.4.1.6, 4.4.1.8
   H2O + H+ + S-Aryl-L-cysteine → Pyruvate + NH3 + RSH  (cytosol)
   Genes: EABAIN_00305 or EABAIN_04230
   KEGG R03528; MetaNetX MNXR108231

7. L-cystathionine L-homocysteine-lyase (deaminating; pyruvate-forming) (rxn15166_c0), EC 4.4.1.13, 4.4.1.6, 4.4.1.8
   H2O + (2R)-2-azaniumyl-4-{[(2R)-2-azaniumyl-2-carboxylatoethyl]sulfanyl}butanoate → Pyruvate + NH3 + Homocysteine  (cytosol)
   Genes: EABAIN_00305 or EABAIN_04230